A KEGG organism pathway
Organism: Prunus dulcis (almond) (Eukaryotes > Plants > Eudicots > Rose family)
Derived from the reference map by orthology, which does not show that the pathway is active here.
Only part of this genome's gene assignments is listed here. (part 2 of 13)

Reaction sequence 5
(13) Dolichyl beta-D-glucosyl phosphate + (GlcNAc)2 (Man)9 (PP-Dol)1 <=> (Glc)1 (GlcNAc)2 (Man)9 (PP-Dol)1. Dolichyl D-glucosyl phosphate + G00007 <=> Dolichyl phosphate + G10598 (R06262, EC 2.4.1.267). Catalysed by alpha-1,3-glucosyltransferase: 117616541.
(14) (Glc)1 (GlcNAc)2 (Man)9 (PP-Dol)1 <=> (Glc)2 (GlcNAc)2 (Man)9 (PP-Dol)1. Dolichyl D-glucosyl phosphate + G10598 <=> Dolichyl phosphate + G10599 (R06263, EC 2.4.1.265). Catalysed by alpha-1,3-glucosyltransferase: 117620134.
(15) (Glc)2 (GlcNAc)2 (Man)9 (PP-Dol)1 <=> (Glc)3 (GlcNAc)2 (Man)9 (PP-Dol)1. Dolichyl D-glucosyl phosphate + G10599 <=> Dolichyl phosphate + G00008 (R06264, EC 2.4.1.256). Catalysed by alpha-1,2-glucosyltransferase: 117631448.

Reaction sequence 6
(1) CO2 + D-Ribulose 1,5-bisphosphate <=> 3-Phospho-D-glycerate. D-Ribulose 1,5-bisphosphate + CO2 + H2O <=> 2 3-Phospho-D-glycerate (R00024, EC 4.1.1.39). Catalysed by ribulose-bisphosphate carboxylase large chain: 117635816, rbcL (32882954); ribulose-bisphosphate carboxylase small chain: 117623153, 117625684, 117635254.
(2) 3-Phospho-D-glycerate <=> 3-Phospho-D-glyceroyl phosphate. ATP + 3-Phospho-D-glycerate <=> ADP + 3-Phospho-D-glyceroyl phosphate (R01512, EC 2.7.2.3). Catalysed by phosphoglycerate kinase: 117624064, 117630128.
(3) 3-Phospho-D-glyceroyl phosphate <=> D-Glyceraldehyde 3-phosphate. D-Glyceraldehyde 3-phosphate + Orthophosphate + NAD+ <=> 3-Phospho-D-glyceroyl phosphate + NADH + H+ (R01061, EC 1.2.1.12). Catalysed by glyceraldehyde 3-phosphate dehydrogenase (phosphorylating): 117618808, 117624175, 117627715. Alternatively: D-Glyceraldehyde 3-phosphate + Orthophosphate + NADP+ <=> 3-Phospho-D-glyceroyl phosphate + NADPH + H+ (R01063, EC 1.2.1.13). Catalysed by glyceraldehyde-3-phosphate dehydrogenase (NADP+) (phosphorylating): 117612470, 117627459.
(4) D-Glyceraldehyde 3-phosphate <=> Glycerone phosphate (R01015, EC 5.3.1.1). Catalysed by triosephosphate isomerase (TIM): 117617318, 117633080, 117636546.
(5) D-Glyceraldehyde 3-phosphate + Glycerone phosphate <=> D-Fructose 1,6-bisphosphate. D-Fructose 1,6-bisphosphate <=> Glycerone phosphate + D-Glyceraldehyde 3-phosphate (R01068, EC 4.1.2.13). Catalysed by fructose-bisphosphate aldolase, class I: 117626235, 117629903, 117633002, 117633664, 117633665, 117633725, 117636924.
(6) D-Fructose 1,6-bisphosphate <=> D-Fructose 6-phosphate. D-Fructose 1,6-bisphosphate + H2O <=> D-Fructose 6-phosphate + Orthophosphate (R00762, EC 3.1.3.11). Catalysed by fructose-1,6-bisphosphatase I: 117631386, 117636417, 117636689, 117636691.
(7) D-Fructose 6-phosphate + D-Glyceraldehyde 3-phosphate <=> D-Erythrose 4-phosphate + D-Xylulose 5-phosphate (R01067, EC 2.2.1.1). Catalysed by transketolase: 117617441.
(8) D-Erythrose 4-phosphate + Glycerone phosphate <=> Sedoheptulose 1,7-bisphosphate. Sedoheptulose 1,7-bisphosphate <=> Glycerone phosphate + D-Erythrose 4-phosphate (R01829, EC 4.1.2.13). Catalysed by fructose-bisphosphate aldolase, class I: 117626235, 117629903, 117633002, 117633664, 117633665, 117633725, 117636924.
(9) From the product of step 7: D-Erythrose 4-phosphate + D-Fructose 6-phosphate <=> Sedoheptulose 7-phosphate + D-Glyceraldehyde 3-phosphate. Sedoheptulose 7-phosphate + D-Glyceraldehyde 3-phosphate <=> D-Erythrose 4-phosphate + D-Fructose 6-phosphate (R08575, EC 2.2.1.2). Catalysed by transaldolase: 117625274, 117627244.
(10) From the product of step 8: Sedoheptulose 1,7-bisphosphate <=> Sedoheptulose 7-phosphate. Sedoheptulose 1,7-bisphosphate + H2O <=> Sedoheptulose 7-phosphate + Orthophosphate (R01845, EC 3.1.3.37). Catalysed by sedoheptulose-bisphosphatase: 117618675, 117624830.
(11) Sedoheptulose 7-phosphate + D-Glyceraldehyde 3-phosphate <=> D-Ribose 5-phosphate + D-Xylulose 5-phosphate (R01641, EC 2.2.1.1). Catalysed by transketolase: 117617441.
(12) D-Ribose 5-phosphate <=> D-Ribulose 5-phosphate (R01056, EC 5.3.1.6). Catalysed by ribose 5-phosphate isomerase A: 117624366, 117633189, 117636482.
(13) From the product of step 11: D-Xylulose 5-phosphate <=> D-Ribulose 5-phosphate. D-Ribulose 5-phosphate <=> D-Xylulose 5-phosphate (R01529, EC 5.1.3.1). Catalysed by ribulose-phosphate 3-epimerase: 117623405, 117629189.
(14) D-Ribulose 5-phosphate <=> D-Ribulose 1,5-bisphosphate. ATP + D-Ribulose 5-phosphate <=> ADP + D-Ribulose 1,5-bisphosphate (R01523, EC 2.7.1.19). Catalysed by phosphoribulokinase: 117628536.

Reaction sequence 7 (genes listed for only part of it)
(1) L-Phenylalanine <=> trans-Cinnamate. L-Phenylalanine <=> trans-Cinnamate + Ammonia (R00697, EC 4.3.1.24). Catalysed by phenylalanine ammonia-lyase: 117617858, 117629967.
(2) trans-Cinnamate <=> 4-Coumarate. trans-Cinnamate + [Reduced NADPH---hemoprotein reductase] + Oxygen <=> 4-Coumarate + [Oxidized NADPH---hemoprotein reductase] + H2O (R02253, EC 1.14.14.91). Catalysed by trans-cinnamate 4-monooxygenase: 117613815, 117629821.
(3) New starting compound: L-Tyrosine <=> 4-Coumarate. Reaction R00737.
(4) 4-Coumarate <=> p-Coumaroyl-CoA. ATP + 4-Coumarate + CoA <=> AMP + Diphosphate + p-Coumaroyl-CoA (R01616, EC 6.2.1.12). Catalysed by 4-coumarate--CoA ligase: 117614813, 117615362, 117618965, 117622148, 117623982, 117631284, 117633499, 117635984.
(5) p-Coumaroyl-CoA <=> 4-Hydroxycinnamyl aldehyde. 4-Hydroxycinnamyl aldehyde + CoA + NADP+ <=> p-Coumaroyl-CoA + NADPH + H+ (R01615, EC 1.2.1.44). Catalysed by cinnamoyl-CoA reductase: 117620081, 117620745, 117621321, 117621323, 117622111, 117622175, 117626467.
(6) 4-Hydroxycinnamyl aldehyde <=> 4-Coumaryl alcohol. 4-Hydroxycinnamyl aldehyde + NADPH + H+ <=> 4-Coumaryl alcohol + NADP+ (R07437, EC 1.1.1.195). Catalysed by cinnamyl-alcohol dehydrogenase: 117616420, 117622996, 117627236, 117630922, 117636675; cinnamyl-alcohol dehydrogenase: 117626552, 117626558.
(7) From the product of step 4: p-Coumaroyl-CoA <=> 4-Coumaroylshikimate. p-Coumaroyl-CoA + Shikimate <=> CoA + 4-Coumaroylshikimate (R02416, EC 2.3.1.133). Catalysed by shikimate O-hydroxycinnamoyltransferase: 117613712, 117615182, 117615218, 117615783, 117615890, 117616156, 117616423, 117616448, 117621029, 117621030, 117621118, 117622071, 117622325, 117622422, 117623120, 117623197, 117623400, 117633237, 117633527, 117636609, 117638260.
(8) 4-Coumaroylshikimate <=> 5-O-Caffeoylshikimic acid. 4-Coumaroylshikimate + [Reduced NADPH---hemoprotein reductase] + Oxygen <=> 5-O-Caffeoylshikimic acid + [Oxidized NADPH---hemoprotein reductase] + H2O (R06582, EC 1.14.14.96). Catalysed by 5-O-(4-coumaroyl)-D-quinate 3'-monooxygenase: 117612862, 117616059, 117616060, 117629116.
(9) 5-O-Caffeoylshikimic acid <=> Caffeoyl-CoA. 5-O-Caffeoylshikimic acid + CoA <=> Caffeoyl-CoA + Shikimate (R07433, EC 2.3.1.133). Catalysed by shikimate O-hydroxycinnamoyltransferase: 117613712, 117615182, 117615218, 117615783, 117615890, 117616156, 117616423, 117616448, 117621029, 117621030, 117621118, 117622071, 117622325, 117622422, 117623120, 117623197, 117623400, 117633237, 117633527, 117636609, 117638260.
(10) Caffeoyl-CoA <=> Feruloyl-CoA. S-Adenosyl-L-methionine + Caffeoyl-CoA <=> S-Adenosyl-L-homocysteine + Feruloyl-CoA (R01942, EC 2.1.1.104). Catalysed by caffeoyl-CoA O-methyltransferase: 117619927, 117634287, 117635064, 117637812.
(11) Feruloyl-CoA <=> Coniferyl aldehyde. Coniferyl aldehyde + CoA + NADP+ <=> Feruloyl-CoA + NADPH + H+ (R02193, EC 1.2.1.44). Catalysed by cinnamoyl-CoA reductase: 117620081, 117620745, 117621321, 117621323, 117622111, 117622175, 117626467.
(12) Coniferyl aldehyde <=> Coniferyl alcohol. Coniferyl alcohol + NADP+ <=> Coniferyl aldehyde + NADPH + H+ (R02593, EC 1.1.1.195). Catalysed by cinnamyl-alcohol dehydrogenase: 117616420, 117622996, 117627236, 117630922, 117636675; cinnamyl-alcohol dehydrogenase: 117626552, 117626558.
(13) From the product of step 11: Coniferyl aldehyde <=> 5-Hydroxyconiferaldehyde. Coniferyl aldehyde + NADPH + H+ + Oxygen <=> 5-Hydroxyconiferaldehyde + NADP+ + H2O (R06572, EC 1.14.13.-). Catalysed by ferulate-5-hydroxylase: 117635935, 117638131.
(14) 5-Hydroxyconiferaldehyde <=> Sinapoyl aldehyde. 5-Hydroxyconiferaldehyde + S-Adenosyl-L-methionine <=> Sinapoyl aldehyde + S-Adenosyl-L-homocysteine (R06576, EC 2.1.1.68). Catalysed by caffeic acid 3-O-methyltransferase / acetylserotonin O-methyltransferase / flavone 3'-O-methyltransferase: 117613038, 117615943, 117617464, 117619155, 117620318, 117625659, 117625687, 117628001.
(15) Sinapoyl aldehyde <=> Sinapyl alcohol. Sinapyl alcohol + NADP+ <=> Sinapoyl aldehyde + NADPH + H+ (R03918, EC 1.1.1.195). Catalysed by cinnamyl-alcohol dehydrogenase: 117616420, 117622996, 117627236, 117630922, 117636675; cinnamyl-alcohol dehydrogenase: 117626552, 117626558.

Reaction sequence 8
(1) Phytyl diphosphate + Homogentisate <=> 2-Methyl-6-phytylquinol. Phytyl diphosphate + Homogentisate <=> 2-Methyl-6-phytylquinol + Diphosphate + CO2 (R07500, EC 2.5.1.115). Catalysed by homogentisate phytyltransferase / homogentisate geranylgeranyltransferase: 117615596, 117618110.
(2) 2-Methyl-6-phytylquinol <=> 2,3-Dimethyl-5-phytylquinol. 2-Methyl-6-phytylquinol + S-Adenosyl-L-methionine <=> 2,3-Dimethyl-5-phytylquinol + S-Adenosyl-L-homocysteine (R07501, EC 2.1.1.295). Catalysed by MPBQ/MSBQ methyltransferase: 117638272, 117638826.
(3) 2,3-Dimethyl-5-phytylquinol <=> gamma-Tocopherol (R07502, EC 5.5.1.24). Catalysed by tocopherol cyclase: 117616313.
(4) gamma-Tocopherol <=> alpha-Tocopherol. S-Adenosyl-L-methionine + gamma-Tocopherol <=> S-Adenosyl-L-homocysteine + alpha-Tocopherol (R07236, EC 2.1.1.95). Catalysed by tocopherol O-methyltransferase: 117633880.
(5) From the product of step 1: 2-Methyl-6-phytylquinol <=> delta-Tocopherol (R07503, EC 5.5.1.24). Catalysed by tocopherol cyclase: 117616313.
(6) delta-Tocopherol <=> beta-Tocopherol. delta-Tocopherol + S-Adenosyl-L-methionine <=> beta-Tocopherol + S-Adenosyl-L-homocysteine (R07504, EC 2.1.1.95). Catalysed by tocopherol O-methyltransferase: 117633880.
(7) From the substrate of step 1: Geranylgeranyl diphosphate + Homogentisate <=> 6-Geranylgeranyl-2-methylbenzene-1,4-diol. Geranylgeranyl diphosphate + Homogentisate <=> Diphosphate + 6-Geranylgeranyl-2-methylbenzene-1,4-diol + CO2 (R10708, EC 2.5.1.116). Catalysed by homogentisate phytyltransferase / homogentisate geranylgeranyltransferase: 117615596, 117618110.
(8) 6-Geranylgeranyl-2-methylbenzene-1,4-diol <=> 6-Geranylgeranyl-2,3-dimethylbenzene-1,4-diol. S-Adenosyl-L-methionine + 6-Geranylgeranyl-2-methylbenzene-1,4-diol <=> S-Adenosyl-L-homocysteine + 6-Geranylgeranyl-2,3-dimethylbenzene-1,4-diol (R10710, EC 2.1.1.295). Catalysed by MPBQ/MSBQ methyltransferase: 117638272, 117638826.
(9) 6-Geranylgeranyl-2,3-dimethylbenzene-1,4-diol <=> gamma-Tocotrienol. gamma-Tocotrienol <=> 6-Geranylgeranyl-2,3-dimethylbenzene-1,4-diol (R10624, EC 5.5.1.24). Catalysed by tocopherol cyclase: 117616313.
(10) gamma-Tocotrienol <=> alpha-Tocotrienol. S-Adenosyl-L-methionine + gamma-Tocotrienol <=> S-Adenosyl-L-homocysteine + alpha-Tocotrienol (R10491, EC 2.1.1.95). Catalysed by tocopherol O-methyltransferase: 117633880.
(11) From the product of step 7: 6-Geranylgeranyl-2-methylbenzene-1,4-diol <=> delta-Tocotrienol. delta-Tocotrienol <=> 6-Geranylgeranyl-2-methylbenzene-1,4-diol (R10623, EC 5.5.1.24). Catalysed by tocopherol cyclase: 117616313.
(12) delta-Tocotrienol <=> beta-Tocotrienol. S-Adenosyl-L-methionine + delta-Tocotrienol <=> S-Adenosyl-L-homocysteine + beta-Tocotrienol (R10492, EC 2.1.1.95). Catalysed by tocopherol O-methyltransferase: 117633880.

Reaction sequence 9 (genes listed for only part of it)
(1) GTP <=> Formamidopyrimidine nucleoside triphosphate. GTP + H2O <=> Formamidopyrimidine nucleoside triphosphate (R00428, EC 3.5.4.16). Catalysed by GTP cyclohydrolase IA: 117638222.
(2) Formamidopyrimidine nucleoside triphosphate <=> 2,5-Diaminopyrimidine nucleoside triphosphate. Formamidopyrimidine nucleoside triphosphate + H2O <=> 2,5-Diaminopyrimidine nucleoside triphosphate + Formate (R05046, EC 3.5.4.16). Catalysed by GTP cyclohydrolase IA: 117638222.
(3) 2,5-Diaminopyrimidine nucleoside triphosphate <=> 2,5-Diamino-6-(5'-triphosphoryl-3',4'-trihydroxy-2'-oxopentyl)-amino-4-oxopyrimidine (R05048, EC 3.5.4.16). Catalysed by GTP cyclohydrolase IA: 117638222.
(4) 2,5-Diamino-6-(5'-triphosphoryl-3',4'-trihydroxy-2'-oxopentyl)-amino-4-oxopyrimidine <=> 7,8-Dihydroneopterin 3'-triphosphate. 7,8-Dihydroneopterin 3'-triphosphate + H2O <=> 2,5-Diamino-6-(5'-triphosphoryl-3',4'-trihydroxy-2'-oxopentyl)-amino-4-oxopyrimidine (R04639, EC 3.5.4.16). Catalysed by GTP cyclohydrolase IA: 117638222.
(5) 7,8-Dihydroneopterin 3'-triphosphate <=> Dihydroneopterin phosphate. Reaction R04638.
(6) Dihydroneopterin phosphate <=> 7,8-Dihydroneopterin. Reaction R04621.
- Alternative to steps 5-6: 7,8-Dihydroneopterin 3'-triphosphate <=> 7,8-Dihydroneopterin. 7,8-Dihydroneopterin 3'-triphosphate + 3 H2O <=> 7,8-Dihydroneopterin + 3 Orthophosphate (R04620, EC 3.1.3.1). Catalysed by alkaline phosphatase D: 117627773.
(7) 7,8-Dihydroneopterin <=> 6-(Hydroxymethyl)-7,8-dihydropterin. 7,8-Dihydroneopterin <=> Glycolaldehyde + 6-(Hydroxymethyl)-7,8-dihydropterin (R03504, EC 4.1.2.25). Catalysed by 7,8-dihydroneopterin aldolase/epimerase/oxygenase: 117636162.
(8) 6-(Hydroxymethyl)-7,8-dihydropterin <=> 6-Hydroxymethyl-7,8-dihydropterin diphosphate. ATP + 6-(Hydroxymethyl)-7,8-dihydropterin <=> AMP + 6-Hydroxymethyl-7,8-dihydropterin diphosphate (R03503, EC 2.7.6.3). Catalysed by 2-amino-4-hydroxy-6-hydroxymethyldihydropteridine diphosphokinase / dihydropteroate synthase: 117627006.
(9) From the product of step 7: 6-(Hydroxymethyl)-7,8-dihydropterin <=> Dihydropteroate. 6-(Hydroxymethyl)-7,8-dihydropterin + 4-Aminobenzoate <=> Dihydropteroate + H2O (R03066, EC 2.5.1.15). Catalysed by 2-amino-4-hydroxy-6-hydroxymethyldihydropteridine diphosphokinase / dihydropteroate synthase: 117627006.
(10) From the product of step 8: 6-Hydroxymethyl-7,8-dihydropterin diphosphate <=> Dihydropteroate. 6-Hydroxymethyl-7,8-dihydropterin diphosphate + 4-Aminobenzoate <=> Diphosphate + Dihydropteroate (R03067, EC 2.5.1.15). Catalysed by 2-amino-4-hydroxy-6-hydroxymethyldihydropteridine diphosphokinase / dihydropteroate synthase: 117627006.
(11) Dihydropteroate <=> Dihydrofolate. ATP + Dihydropteroate + L-Glutamate <=> ADP + Orthophosphate + Dihydrofolate (R02237, EC 6.3.2.12, 6.3.2.17). Catalysed by folylpolyglutamate synthase: 117617247, 117634805; dihydrofolate synthase: 117619510.
(12) Dihydrofolate <=> Tetrahydrofolate. Tetrahydrofolate + NAD+ <=> Dihydrofolate + NADH + H+ (R00936, EC 1.5.1.3). Catalysed by dihydrofolate reductase / thymidylate synthase: 117636448. Alternatively: Tetrahydrofolate + NADP+ <=> Dihydrofolate + NADPH + H+ (R00939, EC 1.5.1.3). Catalysed by dihydrofolate reductase / thymidylate synthase: 117636448.

Reaction sequence 10
(1) beta-D-Glucose 6-phosphate <=> D-Glucono-1,5-lactone 6-phosphate. beta-D-Glucose 6-phosphate + NADP+ <=> D-Glucono-1,5-lactone 6-phosphate + NADPH + H+ (R02736, EC 1.1.1.363, 1.1.1.49). Catalysed by glucose-6-phosphate 1-dehydrogenase: 117614745, 117621317, 117622286, 117631556. Alternatively: beta-D-Glucose 6-phosphate + NAD+ <=> D-Glucono-1,5-lactone 6-phosphate + NADH + H+ (R10907, EC 1.1.1.363). Catalysed by glucose-6-phosphate 1-dehydrogenase: 117614745, 117621317, 117622286, 117631556.
(2) D-Glucono-1,5-lactone 6-phosphate <=> 6-Phospho-D-gluconate. D-Glucono-1,5-lactone 6-phosphate + H2O <=> 6-Phospho-D-gluconate (R02035, EC 3.1.1.31). Catalysed by 6-phosphogluconolactonase: 117613884, 117617846.
(3) 6-Phospho-D-gluconate <=> D-Ribulose 5-phosphate. 6-Phospho-D-gluconate + NADP+ <=> D-Ribulose 5-phosphate + CO2 + NADPH + H+ (R01528, EC 1.1.1.44). Catalysed by 6-phosphogluconate dehydrogenase: 117620896, 117627922. Alternatively: 6-Phospho-D-gluconate + NAD+ <=> D-Ribulose 5-phosphate + CO2 + NADH + H+ (R10221, EC 1.1.1.343). Catalysed by 6-phosphogluconate dehydrogenase: 117620896, 117627922.
(4) D-Ribulose 5-phosphate <=> D-Xylulose 5-phosphate. Reaction R01529 (117623405, 117629189), as in step 13 of reaction sequence 6.
(5) From the product of step 3: D-Ribulose 5-phosphate <=> D-Ribose 5-phosphate. Reaction R01056 (117624366, 117633189, 117636482), as in step 12 of reaction sequence 6.
(6) D-Ribose 5-phosphate + D-Xylulose 5-phosphate <=> Sedoheptulose 7-phosphate + D-Glyceraldehyde 3-phosphate. Reaction R01641 (117617441), as in step 11 of reaction sequence 6.
(7) Sedoheptulose 7-phosphate + D-Glyceraldehyde 3-phosphate <=> D-Erythrose 4-phosphate + D-Fructose 6-phosphate. Reaction R08575 (117625274, 117627244), as in step 9 of reaction sequence 6.
(8) D-Erythrose 4-phosphate + D-Xylulose 5-phosphate <=> D-Fructose 6-phosphate + D-Glyceraldehyde 3-phosphate. Reaction R01067 (117617441), as in step 7 of reaction sequence 6.
(9) D-Fructose 6-phosphate <=> alpha-D-Glucose 6-phosphate. alpha-D-Glucose 6-phosphate <=> D-Fructose 6-phosphate (R13199, EC 5.3.1.9). Catalysed by glucose-6-phosphate isomerase: 117625876, 117638374.
(10) alpha-D-Glucose 6-phosphate <=> beta-D-Glucose 6-phosphate (R02739, EC 5.1.3.15, 5.3.1.9). Catalysed by glucose-6-phosphate 1-epimerase: 117615881, 117618649, 117622949, 117623254, 117628794, 117635948; glucose-6-phosphate isomerase: 117625876, 117638374.

Reaction sequence 11
(1) Pyruvate <=> (S)-2-Acetolactate. (S)-2-Acetolactate + CO2 <=> 2 Pyruvate (R00226, EC 2.2.1.6). Catalysed by acetolactate synthase I/II/III large subunit: 117627614, 117636727; acetolactate synthase I/III small subunit: 117624398, 117633965.
(2) (S)-2-Acetolactate <=> 3-Hydroxy-3-methyl-2-oxobutanoic acid (R05071, EC 1.1.1.86). Catalysed by ketol-acid reductoisomerase: 117620704.
(3) 3-Hydroxy-3-methyl-2-oxobutanoic acid => (R)-2,3-Dihydroxy-3-methylbutanoate. (R)-2,3-Dihydroxy-3-methylbutanoate + NADP+ <=> 3-Hydroxy-3-methyl-2-oxobutanoic acid + NADPH + H+ (R04440, EC 1.1.1.86). Catalysed by ketol-acid reductoisomerase: 117620704.
- Alternative to steps 2-3: (S)-2-Acetolactate => (R)-2,3-Dihydroxy-3-methylbutanoate. (R)-2,3-Dihydroxy-3-methylbutanoate + NADP+ <=> (S)-2-Acetolactate + NADPH + H+ (R04439, EC 1.1.1.86). Catalysed by ketol-acid reductoisomerase: 117620704.
(4) (R)-2,3-Dihydroxy-3-methylbutanoate <=> 3-Methyl-2-oxobutanoic acid. (R)-2,3-Dihydroxy-3-methylbutanoate <=> 3-Methyl-2-oxobutanoic acid + H2O (R04441, EC 4.2.1.9). Catalysed by dihydroxy-acid dehydratase: 117613868.
(5) 3-Methyl-2-oxobutanoic acid <=> L-Valine. L-Valine + 2-Oxoglutarate <=> 3-Methyl-2-oxobutanoic acid + L-Glutamate (R01214, EC 2.6.1.42). Catalysed by branched-chain amino acid aminotransferase: 117616444, 117631131, 117638154, 117638834.
(6) New starting compound: 2-Oxobutanoate <=> (S)-2-Aceto-2-hydroxybutanoate. Pyruvate + 2-Oxobutanoate <=> (S)-2-Aceto-2-hydroxybutanoate + CO2 (R08648, EC 2.2.1.6). Catalysed by acetolactate synthase I/II/III large subunit: 117627614, 117636727; acetolactate synthase I/III small subunit: 117624398, 117633965.
(7) (S)-2-Aceto-2-hydroxybutanoate <=> (R)-3-Hydroxy-3-methyl-2-oxopentanoate (R05069, EC 1.1.1.86). Catalysed by ketol-acid reductoisomerase: 117620704.
(8) (R)-3-Hydroxy-3-methyl-2-oxopentanoate => (R)-2,3-Dihydroxy-3-methylpentanoate. (R)-2,3-Dihydroxy-3-methylpentanoate + NADP+ <=> (R)-3-Hydroxy-3-methyl-2-oxopentanoate + NADPH + H+ (R05068, EC 1.1.1.86). Catalysed by ketol-acid reductoisomerase: 117620704.
(9) (R)-2,3-Dihydroxy-3-methylpentanoate <=> (S)-3-Methyl-2-oxopentanoic acid. (R)-2,3-Dihydroxy-3-methylpentanoate <=> (S)-3-Methyl-2-oxopentanoic acid + H2O (R05070, EC 4.2.1.9). Catalysed by dihydroxy-acid dehydratase: 117613868.
(10) (S)-3-Methyl-2-oxopentanoic acid <=> L-Isoleucine. L-Isoleucine + 2-Oxoglutarate <=> (S)-3-Methyl-2-oxopentanoic acid + L-Glutamate (R02199, EC 2.6.1.42). Catalysed by branched-chain amino acid aminotransferase: 117616444, 117631131, 117638154, 117638834.

Reaction sequence 12
(1) alpha-D-Glucose <=> alpha-D-Glucose 6-phosphate. ATP + alpha-D-Glucose <=> ADP + alpha-D-Glucose 6-phosphate (R01786, EC 2.7.1.1). Catalysed by hexokinase: 117615931, 117621533, 117624487, 117633717.
(2) alpha-D-Glucose 6-phosphate <=> D-Fructose 6-phosphate. Reaction R13199 (117625876, 117638374), as in step 9 of reaction sequence 10.
(3) D-Fructose 6-phosphate <=> D-Fructose 1,6-bisphosphate. ATP + D-Fructose 6-phosphate <=> ADP + D-Fructose 1,6-bisphosphate (R00756, EC 2.7.1.11). Catalysed by 6-phosphofructokinase 1: 117614132, 117619415, 117621295, 117624042, 117632073, 117633866.
(4) D-Fructose 1,6-bisphosphate <=> Glycerone phosphate + D-Glyceraldehyde 3-phosphate. Reaction R01068 (117626235, 117629903, 117633002, 117633664, 117633665, 117633725, 117636924), as in step 5 of reaction sequence 6.
(5) Glycerone phosphate <=> D-Glyceraldehyde 3-phosphate. Reaction R01015 (117617318, 117633080, 117636546), as in step 4 of reaction sequence 6.
(6) D-Glyceraldehyde 3-phosphate <=> 3-Phospho-D-glyceroyl phosphate. Reaction R01061 (117618808, 117624175, 117627715), as in step 3 of reaction sequence 6. Alternatively: Reaction R01063 (117612470, 117627459), as in step 3 of reaction sequence 6.
(7) 3-Phospho-D-glyceroyl phosphate <=> 3-Phospho-D-glycerate. Reaction R01512 (117624064, 117630128), as in step 2 of reaction sequence 6.
(8) 3-Phospho-D-glycerate <=> 2-Phospho-D-glycerate. 2-Phospho-D-glycerate <=> 3-Phospho-D-glycerate (R01518, EC 5.4.2.11, 5.4.2.12). Catalysed by 2,3-bisphosphoglycerate-dependent phosphoglycerate mutase: 117631170, 117635688; 2,3-bisphosphoglycerate-independent phosphoglycerate mutase: 117631026; 2,3-bisphosphoglycerate-dependent phosphoglycerate mutase: 117634382, 117634383.
(9) 2-Phospho-D-glycerate <=> Phosphoenolpyruvate. 2-Phospho-D-glycerate <=> Phosphoenolpyruvate + H2O (R00658, EC 4.2.1.11). Catalysed by enolase 1/2/3: 117618745, 117627298, 117632244, 117633671.
(10) Phosphoenolpyruvate <=> Pyruvate. ATP + Pyruvate <=> ADP + Phosphoenolpyruvate (R00200, EC 2.7.1.40). Catalysed by pyruvate kinase: 117614859, 117617049, 117617597, 117624063, 117625747, 117625748, 117628392, 117630123, 117633882, 117638128.

Reaction sequence 13
(1) D-Ribulose 1,5-bisphosphate <=> 2-Phosphoglycolate + 3-Phospho-D-glycerate. D-Ribulose 1,5-bisphosphate + Oxygen <=> 3-Phospho-D-glycerate + 2-Phosphoglycolate (R03140, EC 4.1.1.39). Catalysed by ribulose-bisphosphate carboxylase large chain: 117635816, rbcL; ribulose-bisphosphate carboxylase small chain: 117623153, 117625684, 117635254.
(2) 2-Phosphoglycolate <=> Glycolate. 2-Phosphoglycolate + H2O <=> Glycolate + Orthophosphate (R01334, EC 3.1.3.18). Catalysed by phosphoglycolate phosphatase: 117623852, 117632233.
(3) Glycolate + Oxygen <=> Glyoxylate + Hydrogen peroxide (R00475, EC 1.1.3.15). Catalysed by (S)-2-hydroxy-acid oxidase: 117622051, 117623947, 117625720.
(4) Hydrogen peroxide => Oxygen. 2 Hydrogen peroxide <=> Oxygen + 2 H2O (R00009, EC 1.11.1.6). Catalysed by catalase: 117627569, 117627570.
(5) From the product of step 3: Glyoxylate + L-Glutamate <=> 2-Oxoglutarate + Glycine. Glycine + 2-Oxoglutarate <=> Glyoxylate + L-Glutamate (R00372, EC 2.6.1.4, 2.6.1.44). Catalysed by alanine-glyoxylate transaminase / (R)-3-amino-2-methylpropionate-pyruvate transaminase: 117627762, 117630011, 117631023; alanine-glyoxylate transaminase / serine-glyoxylate transaminase / serine-pyruvate transaminase: 117624013; glutamate--glyoxylate aminotransferase: 117624640.
- Alternative to step 5: Glyoxylate <=> Glycine. L-Alanine + Glyoxylate <=> Pyruvate + Glycine (R00369, EC 2.6.1.44). Catalysed by alanine-glyoxylate transaminase / (R)-3-amino-2-methylpropionate-pyruvate transaminase: 117627762, 117630011, 117631023; alanine-glyoxylate transaminase / serine-glyoxylate transaminase / serine-pyruvate transaminase: 117624013; glutamate--glyoxylate aminotransferase: 117624640.
(6) Glycine <=> L-Serine. 5,10-Methylenetetrahydrofolate + Glycine + H2O <=> Tetrahydrofolate + L-Serine (R00945, EC 2.1.2.1). Catalysed by glycine hydroxymethyltransferase: 117621495, 117622879, 117629988, 117634658, 117637944, 117638829.
(7) L-Serine + Glyoxylate <=> Hydroxypyruvate + Glycine (R00588, EC 2.6.1.45). Catalysed by alanine-glyoxylate transaminase / serine-glyoxylate transaminase / serine-pyruvate transaminase: 117624013.
(8) Hydroxypyruvate <=> D-Glycerate. D-Glycerate + NAD+ <=> Hydroxypyruvate + NADH + H+ (R01388, EC 1.1.1.29, 1.1.1.81). Catalysed by glycerate dehydrogenase: 117634030, 117637171; glyoxylate/hydroxypyruvate reductase: 117619199, 117619434, 117619435. Alternatively: D-Glycerate + NADP+ <=> Hydroxypyruvate + NADPH + H+ (R01392, EC 1.1.1.79, 1.1.1.81). Catalysed by glyoxylate/hydroxypyruvate reductase: 117619199, 117619434, 117619435; glyoxylate/succinic semialdehyde reductase: 117621421, 117634354.
(9) D-Glycerate <=> 3-Phospho-D-glycerate. ATP + D-Glycerate <=> ADP + 3-Phospho-D-glycerate (R01514, EC 2.7.1.31). Catalysed by D-glycerate 3-kinase: 117612681, 117623225.
(10) From the product of step 7: Glycine <=> Ammonia. Glycine + Tetrahydrofolate + NAD+ <=> 5,10-Methylenetetrahydrofolate + Ammonia + CO2 + NADH + H+ (R01221, EC 1.4.1.27). Catalysed by glycine cleavage system P protein (glycine dehydrogenase): 117623292; dihydrolipoyl dehydrogenase: 117616079, 117630502; glycine cleavage system T protein (aminomethyltransferase): 117624404; glycine cleavage system H protein: 117626390, 117626766, 117627846.

Reaction sequence 14
(1) 5-Phospho-alpha-D-ribose 1-diphosphate <=> 1-(5-Phospho-D-ribosyl)-ATP. 1-(5-Phospho-D-ribosyl)-ATP + Diphosphate <=> ATP + 5-Phospho-alpha-D-ribose 1-diphosphate (R01071, EC 2.4.2.17). Catalysed by ATP phosphoribosyltransferase: 117637964.
(2) 1-(5-Phospho-D-ribosyl)-ATP <=> Phosphoribosyl-AMP. 1-(5-Phospho-D-ribosyl)-ATP + H2O <=> Phosphoribosyl-AMP + Diphosphate (R04035, EC 3.6.1.31). Catalysed by phosphoribosyl-AMP cyclohydrolase / phosphoribosyl-ATP pyrophosphohydrolase: 117629637.
(3) Phosphoribosyl-AMP <=> 5-(5-Phospho-D-ribosylaminoformimino)-1-(5-phosphoribosyl)-imidazole-4-carboxamide. Phosphoribosyl-AMP + H2O <=> 5-(5-Phospho-D-ribosylaminoformimino)-1-(5-phosphoribosyl)-imidazole-4-carboxamide (R04037, EC 3.5.4.19). Catalysed by phosphoribosyl-AMP cyclohydrolase / phosphoribosyl-ATP pyrophosphohydrolase: 117629637.
(4) 5-(5-Phospho-D-ribosylaminoformimino)-1-(5-phosphoribosyl)-imidazole-4-carboxamide <=> N-(5'-Phospho-D-1'-ribulosylformimino)-5-amino-1-(5''-phospho-D-ribosyl)-4-imidazolecarboxamide (R04640, EC 5.3.1.16). Catalysed by phosphoribosylformimino-5-aminoimidazole carboxamide ribotide isomerase: 117634390.
(5) N-(5'-Phospho-D-1'-ribulosylformimino)-5-amino-1-(5''-phospho-D-ribosyl)-4-imidazolecarboxamide <=> D-erythro-1-(Imidazol-4-yl)glycerol 3-phosphate. N-(5'-Phospho-D-1'-ribulosylformimino)-5-amino-1-(5''-phospho-D-ribosyl)-4-imidazolecarboxamide + L-Glutamine <=> D-erythro-1-(Imidazol-4-yl)glycerol 3-phosphate + 1-(5'-Phosphoribosyl)-5-amino-4-imidazolecarboxamide + L-Glutamate (R04558, EC 4.3.2.10). Catalysed by imidazole glycerol-phosphate synthase: 117626510.
(6) D-erythro-1-(Imidazol-4-yl)glycerol 3-phosphate <=> 3-(Imidazol-4-yl)-2-oxopropyl phosphate. D-erythro-1-(Imidazol-4-yl)glycerol 3-phosphate <=> 3-(Imidazol-4-yl)-2-oxopropyl phosphate + H2O (R03457, EC 4.2.1.19). Catalysed by imidazoleglycerol-phosphate dehydratase: 117614603.
(7) 3-(Imidazol-4-yl)-2-oxopropyl phosphate <=> L-Histidinol phosphate. L-Histidinol phosphate + 2-Oxoglutarate <=> 3-(Imidazol-4-yl)-2-oxopropyl phosphate + L-Glutamate (R03243, EC 2.6.1.9). Catalysed by histidinol-phosphate aminotransferase: 117632977, 117638337.
(8) L-Histidinol phosphate <=> L-Histidinol. L-Histidinol phosphate + H2O <=> L-Histidinol + Orthophosphate (R03013, EC 3.1.3.15). Catalysed by inositol-phosphate phosphatase / L-galactose 1-phosphate phosphatase / histidinol-phosphatase: 117637438.
(9) L-Histidinol <=> L-Histidinal. L-Histidinol + NAD+ <=> L-Histidinal + NADH + H+ (R03012, EC 1.1.1.23). Catalysed by histidinol dehydrogenase: 117625981.
(10) L-Histidinal <=> L-Histidine. L-Histidinal + H2O + NAD+ <=> L-Histidine + NADH + H+ (R01163, EC 1.1.1.23). Catalysed by histidinol dehydrogenase: 117625981.

Reaction sequence 15
(1) L-Methionine <=> S-Adenosyl-L-methionine. Orthophosphate + Diphosphate + S-Adenosyl-L-methionine <=> ATP + L-Methionine + H2O (R00177, EC 2.5.1.6). Catalysed by S-adenosylmethionine synthetase: 117620911, 117622590, 117631500, 117633942.
(2) S-Adenosyl-L-methionine <=> S-Adenosylmethioninamine. S-Adenosyl-L-methionine + H+ <=> S-Adenosylmethioninamine + CO2 (R00178, EC 4.1.1.50). Catalysed by S-adenosylmethionine decarboxylase: 117614454, 117622119, 117623230.

This pathway is Metabolic pathways - Prunus dulcis (almond).
KEGG pathway pdul01100
